One subsystem of AGORA2 Escherichia coli PA14, a genome-scale metabolic model of Escherichia coli PA14, version 2.01: 17 reactions and 9 genes.

1. 8-amino-7-oxononanoate synthase, EC 2.3.1.47
   L-alanine + H+ + Pimeloyl-CoA <-> 8-Amino-7-oxononanoate + CO2 + CoA  (cytosol)
   MetaNetX MNXR733

2. adenosylmethionine-8-amino-7-oxononanoate transaminase, EC 2.6.1.62
   8-Amino-7-oxononanoate + S-Adenosyl-L-methionine <-> S-Adenosyl-4-methylthio-2-oxobutanoate + 7,8-Diaminononanoate  (cytosol)
   Genes: 1005495.3.1007.peg
   MetaNetX MNXR700

3. dethiobiotin synthase, EC 6.3.3.3
   ATP + CO2 + 7,8-Diaminononanoate -> ADP + Dethiobiotin + 3 H+ + phosphate  (cytosol)
   Genes: 1005495.3.1011.peg or 1005495.3.2208.peg
   MetaNetX MNXR1455

4. Biotin synthase, EC 2.8.1.6
   S-Adenosyl-L-methionine + Dethiobiotin + Sulfur -> Biotin + 5-Deoxyadenosine + H+ + L-methionine  (cytosol)
   Genes: 1005495.3.1008.peg
   MetaNetX MNXR81823

5. Biotin sulfoxide reductase, EC 1.-.-.-
   d-biotin d-sulfoxide + H+ + NADH -> Biotin + H2O + NAD+  (cytosol)
   Genes: ECPA14_RS24580
   MetaNetX MNXR26767

6. Biotin sulfoxide reductase, EC 1.-.-.-
   d-biotin d-sulfoxide + H+ + NADPH -> Biotin + H2O + NADP+  (cytosol)
   Genes: ECPA14_RS24580
   MetaNetX MNXR26768

7. biotin-carboxyl-carrier-protein:carbon-dioxide ligase (ADP-forming)
   Holocarboxylase (biotin covalent bound to Lys residue of apoC) + ATP + Bicarbonate -> ADP + Carboxybiotin-carboxyl-carrier protein + H+ + phosphate  (cytosol)
   Genes: ECPA14_RS22905 and ECPA14_RS22910 and unknown gene and ECPA14_RS27090

8. Malonyl-CoA methyltransferase BioC, EC 2.1.1.197
   S-Adenosyl-L-methionine + Malonyl-CoA -> S-Adenosyl-L-homocysteine + Malonyl-CoA methyl ester  (cytosol)

9. Malonyl-CoA condensation catalyzed by FabH
   H+ + Malonyl-[acyl-carrier protein] + Malonyl-CoA methyl ester -> 3-ketoglutaryl-ACP methyl ester + CO2 + CoA  (cytosol)

10. 3-ketoacyl-ACP-reductase (FabG)
   3-ketoglutaryl-ACP methyl ester + H+ + NADPH -> 3-hydroxyglutaryl-ACP methyl ester + NADP+  (cytosol)

11. 3-hydroxyacyl-ACP-dehydratase (FabZ)
   3-hydroxyglutaryl-ACP methyl ester -> Enoylglutaryl-ACP methyl ester + H2O  (cytosol)

12. Enoyl-ACP-reductase (FabI)
   Enoylglutaryl-ACP methyl ester + H+ + NADPH -> Glutaryl-ACP methyl ester + NADP+  (cytosol)

13. Glutaryl-ACP condensation catalyzed by FabB or FabF
   Glutaryl-ACP methyl ester + H+ + Malonyl-[acyl-carrier protein] -> 3-ketopimeloyl-ACP methyl ester + acyl carrier protein + CO2  (cytosol)

14. 3-ketoacyl-ACP-reductase (FabG)
   3-ketopimeloyl-ACP methyl ester + H+ + NADPH -> 3-hydroxypimeloyl-ACP methyl ester + NADP+  (cytosol)

15. 3-hydroxyacyl-ACP-dehydratase (FabZ)
   3-hydroxypimeloyl-ACP methyl ester -> Enoylpimeloyl-ACP methyl ester + H2O  (cytosol)

16. Enoyl-ACP-reductase (FabI)
   Enoylpimeloyl-ACP methyl ester + H+ + NADPH -> NADP+ + Pimeloyl-ACP methyl ester  (cytosol)

17. Cleavage of ester from pimeloyl-ACP methyl ester (BioH), EC 3.1.1.85
   H2O + Pimeloyl-ACP methyl ester -> H+ + methanol + Pimeloyl-ACP  (cytosol)
   Genes: 1005495.3.4250_4.peg

Subsystem: Biotin metabolism